Streptomycin biosynthesis in Lacticaseibacillus rhamnosus
Subsystem of Lactobacillus rhamnosus K32 (Tjmoutinho/Lactobacillus), a genome-scale metabolic model of Lacticaseibacillus rhamnosus. It holds 8 reactions and 8 genes.
The model file names no subsystems; reactions are grouped by the subsystem or pathway that their identifiers have in BiGG, VMH, KEGG or MetaCyc, so a group may be only a fragment of its pathway.

- Glucose-1-phosphate + TTP <=> PPi + dTDPglucose in the cytosol. dTTP:alpha-D-glucose-1-phosphate thymidylyltransferase (EC 2.7.7.24), encoded by 1300223_._3_._peg_._2903.
- dTDPglucose => H2O + dTDP-4-oxo-6-deoxy-D-glucose in the cytosol. dTDPglucose 4,6-hydro-lyase (EC 4.2.1.46), encoded by 1300223_._3_._peg_._2905.
- dTDP-4-oxo-6-deoxy-D-glucose <=> dTDP-4-oxo-L-rhamnose in the cytosol. dTDP-4-dehydro-6-deoxy-D-glucose 3,5-epimerase (EC 5.1.3.13), encoded by 1300223_._3_._peg_._2904.
- NADP + dTDP-rhamnose <=> NADPH + H+ + dTDP-4-oxo-L-rhamnose in the cytosol. dTDP-6-deoxy-L-mannose:NADP+ 4-oxidoreductase (EC 1.1.1.133), encoded by 1300223_._3_._peg_._2906 or 1300223_._3_._peg_._2906.
- H2O + Inositol 3-phosphate => Phosphate + L-Inositol in the cytosol. 1D-myo-Inositol 3-phosphate phosphohydrolase (EC 3.1.3.25), encoded by 1300223_._3_._peg_._96.
- NAD + L-Inositol <=> NADH + H+ + 2-Inosose in the cytosol. myo-Inositol:NAD+ 2-oxidoreductase (EC 1.1.1.18), encoded by 1300223_._3_._peg_._1891.
- ATP + Streptomycin <=> ADP + Streptomycin 6-phosphate in the cytosol. ATP:streptomycin 6-phosphotransferase (EC 2.7.1.72), encoded by 1300223_._3_._peg_._1108.
- ATP + D-Glucose <=> ADP + H+ + D-glucose-6-phosphate in the cytosol. ATP:D-glucose 6-phosphotransferase (EC 2.7.1.1, 2.7.1.2), encoded by 1300223_._3_._peg_._389.

Genes: 1300223_._3_._peg_._2904, 1300223_._3_._peg_._2905, 1300223_._3_._peg_._1891, 1300223_._3_._peg_._2903, 1300223_._3_._peg_._96, 1300223_._3_._peg_._1108, 1300223_._3_._peg_._389, 1300223_._3_._peg_._2906